De Novo Triacylglycerol Biosynthesis TG(14:0/18:3(9Z,12Z,15Z)/18:1(11Z)) (SMP0016770, PW017645)

Organism: Homo sapiens
Category: Metabolite Pathway / Metabolic

Description:
A triglyceride (TG, triacylglycerol, TAG, or triacylglyceride) is an ester derived from glycerol and three fatty acids. Triglycerides are the main constituents of body fat in humans and other animals, as well as vegetable fat. They are also present in the blood to enable the bidirectional transference of adipose fat and blood glucose from the liver, and are a major component of human skin oils. (Wikipedia) De novo biosynthesis of triglycerides is also known as the phosphatidic acid pathway, and it is mainly associated with the liver and adipose tissue. All membrane-localized enzymes are coloured dark green in the image. First, dihydroxyacetone phosphate (or glycerone phosphate) from glycolysis is used by the cytosolic enzyme glycerol-3-phosphate dehydrogenase [NAD(+)] to synthesize sn-glycerol 3-phosphate. Second, the mitochondrial outer membrane enzyme glycerol-3-phosphate acyltransferase esterifies an acyl-group to the sn-1 position of sn-glycerol 3-phosphate to form 1-acyl-sn-glycerol 3-phosphate (lysophosphatidic acid or LPA). The next three steps are localized to the endoplasmic reticulum membrane. The enzyme 1-acyl-sn-glycerol-3-phosphate acyltransferase converts LPA into phosphatidic acid (1,2-diacyl-sn-glycerol 3-phosphate) by esterifying an acyl-group to the sn-2 position of the glycerol backbone. Next, magnesium-dependent phosphatidate phosphatase catalyzes the conversion of phosphatidic acid into diacylglycerol. Last, the enzyme diacylglycerol O-acyltransferase synthesizes triacylglycerol from diacylglycerol and a fatty acyl-CoA.

Reactions:
1. NADH + Dihydroxyacetone phosphate + Hydrogen Ion => NAD + Glycerol 3-phosphate; enzyme: Glycerol-3-phosphate dehydrogenase [NAD(+)], cytoplasmic (GPD1)
2. Tetradecanoyl-CoA + Glycerol 3-phosphate => Coenzyme A + LPA(14:0/0:0); enzyme: Glycerol-3-phosphate acyltransferase 1, mitochondrial (GPAM)
3. alpha-Linolenoyl-CoA + LPA(14:0/0:0) => Coenzyme A + PA(14:0/18:3(9Z,12Z,15Z)); enzyme: 1-acyl-sn-glycerol-3-phosphate acyltransferase alpha (AGPAT1)
4. Water + PA(14:0/18:3(9Z,12Z,15Z)) => DG(14:0/18:3(9Z,12Z,15Z)/0:0) + Phosphate; enzyme: Phosphatidate phosphatase LPIN1 (LPIN1)
5. DG(14:0/18:3(9Z,12Z,15Z)/0:0) + cis-Vaccenoyl-CoA => Coenzyme A + TG(14:0/18:3(9Z,12Z,15Z)/18:1(11Z)); enzyme: Diacylglycerol O-acyltransferase 1 (DGAT1)

Linked pathways:
Glycolysis via Dihydroxyacetone phosphate

Proteins:
Glycerol-3-phosphate acyltransferase 1, mitochondrial (GPAM, Q9HCL2); Glycerol-3-phosphate dehydrogenase [NAD(+)], cytoplasmic (GPD1, P21695); 1-acyl-sn-glycerol-3-phosphate acyltransferase alpha (AGPAT1, Q99943); Diacylglycerol O-acyltransferase 1 (DGAT1, O75907); Phosphatidate phosphatase LPIN1 (LPIN1, Q14693)

Metabolites:
Coenzyme A; DG(14:0/18:3(9Z,12Z,15Z)/0:0); Dihydroxyacetone phosphate; Glycerol 3-phosphate; Hydrogen Ion; LPA(14:0/0:0); NAD; NADH; PA(14:0/18:3(9Z,12Z,15Z)); Phosphate; TG(14:0/18:3(9Z,12Z,15Z)/18:1(11Z)); Tetradecanoyl-CoA; Water; alpha-Linolenoyl-CoA; cis-Vaccenoyl-CoA

References:
PMID 18238778, PMID 21873652, PMID 16214399, PMID 8944226, PMID 24549054, PMID 7772607, PMID 14702039, PMID 17974005